S96_minglc_871_04-11-2021 (andreas-wagner-uzh/community-assembly-2022): Tryptophan metabolism
Organism: an organism or community that the file does not name
8 reactions.
The model file names no subsystems; reactions are grouped by the subsystem or pathway that their identifiers have in BiGG, VMH, KEGG or MetaCyc, so a group may be only a fragment of its pathway.

- H2O + o-Aminomuconate → NH3 + 4-Oxalocrotonate in the cytosol. rxn02743, no gene assigned.
- O2 + L-Tryptophan → N-Formylkynurenine in the cytosol. L-tryptophan:oxygen 2,3-oxidoreductase (decyclizing), no gene assigned.
- H2O + N-Formylkynurenine → for + L-Kynurenine in the cytosol. N-Formyl-L-kynurenine amidohydrolase, no gene assigned.
- NADPH + O2 + H+ + L-Kynurenine → H2O + NADP + 3-Hydroxy-L-kynurenine in the cytosol. L-Kynurenine,NADPH:oxygen oxidoreductase (3-hydroxylating), no gene assigned.
- H2O + 3-Hydroxy-L-kynurenine → L-Alanine + 3-Hydroxyanthranilate in the cytosol. 3-Hydroxy-L-kynurenine hydrolase, no gene assigned.
- H2O + L-Kynurenine → L-Alanine + anth in the cytosol. L-Kynurenine hydrolase, no gene assigned.
- O2 + anth + Tetrahydrobiopterin → H2O + Dihydrobiopterin + 3-Hydroxyanthranilate in the cytosol. Anthranilate,tetrahydrobiopterin:oxygen oxidoreductase, no gene assigned.
- H2O + O2 + L-Tryptophan → NH3 + H2O2 + Indolepyruvate in the cytosol. L-Tryptophan:oxygen oxidoreductase (deaminating), no gene assigned.